Model Exported from COBRA Toolbox (emilpaulitz/PCM): Oxidative phosphate pentose cycle
Organism: Arabidopsis thaliana
24 reactions and 11 genes.

reaction | equation | compartment | EC | gene rule | PMID
R01056_EXP_1: D-ribose-5-phosphate aldose-ketose-isomerase | D-Ribose 5-phosphate + 0.000156549 prot_Q9S726 => Ribulose 5-phosphate | chloroplast | 5.3.1.6 | EMB3119 [At3g04790] | -
R01056_REV_EXP_1: D-ribose-5-phosphate aldose-ketose-isomerase (reversible) | Ribulose 5-phosphate + 0.00236644 prot_Q9S726 => D-Ribose 5-phosphate | chloroplast | 5.3.1.6 | EMB3119 [At3g04790] | -
R01056_EXP_2: D-ribose-5-phosphate aldose-ketose-isomerase | D-Ribose 5-phosphate + 0.000171811 prot_Q9FI13 => Ribulose 5-phosphate | chloroplast | 5.3.1.6 | AT5G44520 [At5g44520] | -
R01056_REV_EXP_2: D-ribose-5-phosphate aldose-ketose-isomerase (reversible) | Ribulose 5-phosphate + 0.00259714 prot_Q9FI13 => D-Ribose 5-phosphate | chloroplast | 5.3.1.6 | AT5G44520 [At5g44520] | -
R06863_REV_EXP_1: D-sedoheptulose-7-phosphate:thiamin diphosphate glycolaldehydetransferase (reversible) | D-Ribose 5-phosphate + alpha,beta-Dihydroxyethyl-TPP + 0.20813 prot_F4IW47 => ThPP, Thiamine pyrophosphate + 2 H+, proton + Sedoheptulose 7-phosphate | chloroplast | 2.2.1.1 | AT2G45290 [At2g45290] | -
R06861_EXP_1: D-xylulose-5-phosphate:thiamin diphosphate glycolaldehydetransferase; | ThPP, Thiamine pyrophosphate + 2 H+, proton + Xylulose 5-phosphate + 0.20813 prot_F4IW47 => Glyceraldehyde 3-phosphate + alpha,beta-Dihydroxyethyl-TPP | chloroplast | 2.2.1.1 | AT2G45290 [At2g45290] | -
R06861_REV_EXP_1: D-xylulose-5-phosphate:thiamin diphosphate glycolaldehydetransferase; (reversible) | Glyceraldehyde 3-phosphate + alpha,beta-Dihydroxyethyl-TPP + 0.20813 prot_F4IW47 => ThPP, Thiamine pyrophosphate + 2 H+, proton + Xylulose 5-phosphate | chloroplast | 2.2.1.1 | AT2G45290 [At2g45290] | -
R06861_EXP_2: D-xylulose-5-phosphate:thiamin diphosphate glycolaldehydetransferase; | ThPP, Thiamine pyrophosphate + 2 H+, proton + Xylulose 5-phosphate + 0.20825 prot_Q8RWV0 => Glyceraldehyde 3-phosphate + alpha,beta-Dihydroxyethyl-TPP | chloroplast | 2.2.1.1 | AT3G60750 [At3g60750] | -
R06861_REV_EXP_2: D-xylulose-5-phosphate:thiamin diphosphate glycolaldehydetransferase; (reversible) | Glyceraldehyde 3-phosphate + alpha,beta-Dihydroxyethyl-TPP + 0.20825 prot_Q8RWV0 => ThPP, Thiamine pyrophosphate + 2 H+, proton + Xylulose 5-phosphate | chloroplast | 2.2.1.1 | AT3G60750 [At3g60750] | -
R06863_EXP_1: D-sedoheptulose-7-phosphate:thiamin diphosphate glycolaldehydetransferase | ThPP, Thiamine pyrophosphate + 2 H+, proton + Sedoheptulose 7-phosphate + 0.20813 prot_F4IW47 => D-Ribose 5-phosphate + alpha,beta-Dihydroxyethyl-TPP | chloroplast | 2.2.1.1 | AT2G45290 [At2g45290] | -
R06863_REV_EXP_2: D-sedoheptulose-7-phosphate:thiamin diphosphate glycolaldehydetransferase (reversible) | D-Ribose 5-phosphate + alpha,beta-Dihydroxyethyl-TPP + 0.20825 prot_Q8RWV0 => ThPP, Thiamine pyrophosphate + 2 H+, proton + Sedoheptulose 7-phosphate | chloroplast | 2.2.1.1 | AT3G60750 [At3g60750] | -
R06863_EXP_2: D-sedoheptulose-7-phosphate:thiamin diphosphate glycolaldehydetransferase | ThPP, Thiamine pyrophosphate + 2 H+, proton + Sedoheptulose 7-phosphate + 0.20825 prot_Q8RWV0 => D-Ribose 5-phosphate + alpha,beta-Dihydroxyethyl-TPP | chloroplast | 2.2.1.1 | AT3G60750 [At3g60750] | -
R02739_REV: alpha-D-Glucose 6-phosphate ketol-isomerase (reversible) | 2 H+, proton + beta-D-glucose 6-phosphate + 0.0417588 prot_Q8H103 => alpha-D-Glucose 6-phosphate | chloroplast | 5.3.1.9, 5.1.3.15 | PGI1 [At4g24620] | -
R02739: alpha-D-Glucose 6-phosphate ketol-isomerase | alpha-D-Glucose 6-phosphate + 0.009551 prot_Q8H103 => 2 H+, proton + beta-D-glucose 6-phosphate | chloroplast | 5.3.1.9, 5.1.3.15 | PGI1 [At4g24620] | -
R08575: sedoheptulose-7-phosphate:D-glyceraldehyde-3-phosphate glyceronetransferase | 2 H+, proton + Glyceraldehyde 3-phosphate + Sedoheptulose 7-phosphate + 1.01921 prot_Q9LYR4 => D-Fructose 6-phosphate + Erythrose 4-phosphate | chloroplast | 2.2.1.2 | TRA2 [At5g13420] | -
R02740_REV: alpha-D-Glucose 6-phosphate ketol-isomerase (reversible) | D-Fructose 6-phosphate + 0.028653 prot_Q8H103 => alpha-D-Glucose 6-phosphate | chloroplast | 5.3.1.9 | PGI1 [At4g24620] | -
R02740: alpha-D-Glucose 6-phosphate ketol-isomerase | alpha-D-Glucose 6-phosphate + 0.00559293 prot_Q8H103 => D-Fructose 6-phosphate | chloroplast | 5.3.1.9 | PGI1 [At4g24620] | -
R08575_REV: sedoheptulose-7-phosphate:D-glyceraldehyde-3-phosphate glyceronetransferase (reversible) | D-Fructose 6-phosphate + Erythrose 4-phosphate + 0.594158 prot_Q9LYR4 => 2 H+, proton + Glyceraldehyde 3-phosphate + Sedoheptulose 7-phosphate | chloroplast | 2.2.1.2 | TRA2 [At5g13420] | -
R02736_EXP_1: beta-D-glucose-6-phosphate:NADP+ 1-oxoreductase | NADP+ + beta-D-glucose 6-phosphate + 0.00243757 prot_Q93ZW0 => NADPH + H+, proton + Glucono-delta-lactone-6-phosphate | chloroplast | 1.1.1.49 | G6PD4 [At1g09420] | -
R02736_EXP_2: beta-D-glucose-6-phosphate:NADP+ 1-oxoreductase | NADP+ + beta-D-glucose 6-phosphate + 0.00233882 prot_Q8L743 => NADPH + H+, proton + Glucono-delta-lactone-6-phosphate | chloroplast | 1.1.1.49 | G6PD3 [At1g24280] | -
R02736_EXP_3: beta-D-glucose-6-phosphate:NADP+ 1-oxoreductase | NADP+ + beta-D-glucose 6-phosphate + 0.00233194 prot_Q9FY99 => NADPH + H+, proton + Glucono-delta-lactone-6-phosphate | chloroplast | 1.1.1.49 | G6PD2 [At5g13110] | -
R02736_EXP_4: beta-D-glucose-6-phosphate:NADP+ 1-oxoreductase | NADP+ + beta-D-glucose 6-phosphate + 0.00227181 prot_Q43727 => NADPH + H+, proton + Glucono-delta-lactone-6-phosphate | chloroplast | 1.1.1.49 | G6PD1 [At5g35790] | -
R01529_REV: D-Ribulose-5-phosphate 3-epimerase (reversible) | Xylulose 5-phosphate + 0.00117406 prot_Q9SAU2 => Ribulose 5-phosphate | chloroplast | 5.1.3.1 | RPE [At5g61410] | -
R01529: D-Ribulose-5-phosphate 3-epimerase | Ribulose 5-phosphate + 0.00117406 prot_Q9SAU2 => Xylulose 5-phosphate | chloroplast | 5.1.3.1 | RPE [At5g61410] | -